A KEGG organism pathway
Organism: Pseudomonas sp. NC02 (Prokaryotes > Bacteria > other Gammaproteobacteria > Pseudomonas)
The steps and any description are KEGG's general ones. This genome's genes are matched to them by orthology.
Only part of this genome's gene assignments is listed here.

[Genes]
ligD (C0058_17095): (GenBank) DNA ligase D [K01971; EC 6.5.1.1]

This pathway is Non-homologous end-joining - Pseudomonas sp. NC02.
KEGG pathway psnc03450
Class: Genetic Information Processing > Replication and repair
